agita_genomic (mishakula-group/Dechloromonas_agitata_GSM): gluconeogenesis III
Organism: an organism or community that the file does not name
21 reactions and 11 genes.

- NAD-c0 + L-Malate-c0 <=> H+-c0 + NADH-c0 + Oxaloacetate-c0 in the cytosol. (S)-malate:NAD+ oxidoreductase (EC 1.1.1.37), encoded by NZ_KI912532_1_2234819_2233836.
- Phosphate-c0 + NAD-c0 + Glyceraldehyde3-phosphate-c0 <=> H+-c0 + NADH-c0 + 1,3-Bisphospho-D-glycerate-c0 in the cytosol. D-glyceraldehyde-3-phosphate:NAD+ oxidoreductase (phosphorylating) (EC 1.2.1.12), encoded by NZ_KI912532_1_317115_318125 or NZ_KI912532_1_318216_319217.
- ATP-c0 + 3-Phosphoglycerate-c0 <=> ADP-c0 + 1,3-Bisphospho-D-glycerate-c0 in the cytosol. ATP:3-phospho-D-glycerate 1-phosphotransferase (EC 2.7.2.3), encoded by NZ_KI912532_1_319259_320434.
- Oxaloacetate-c0 + GTP-c0 => CO2-c0 + Phosphoenolpyruvate-c0 + GDP-c0 in the cytosol. GTP:oxaloacetate carboxy-lyase (adding GTP;phosphoenolpyruvate-forming) (EC 4.1.1.32), encoded by NZ_KI912532_1_247836_249617.
- 2-Phospho-D-glycerate-c0 <=> H2O-c0 + Phosphoenolpyruvate-c0 in the cytosol. 2-phospho-D-glycerate hydro-lyase (phosphoenolpyruvate-forming) (EC 4.2.1.11), encoded by NZ_KI912532_1_2787620_2786340.
- H2O-c0 + D-fructose-1,6-bisphosphate-c0 => Phosphate-c0 + D-fructose-6-phosphate in the cytosol. D-Fructose-1,6-bisphosphate 1-phosphohydrolase (EC 3.1.3.11), encoded by NZ_KI912532_1_313208_314212.
- D-glucose-6-phosphate-c0 <=> D-fructose-6-phosphate in the cytosol. D-glucose-6-phosphate aldose-ketose-isomerase (EC 5.3.1.9), encoded by NZ_KI912532_1_1506005_1504437.
- beta-D-Glucose 6-phosphate-c0 <=> D-fructose-6-phosphate in the cytosol. beta-D-Glucose 6-phosphate ketol-isomerase (EC 5.3.1.9), encoded by NZ_KI912532_1_1506005_1504437.
- H2O-c0 + DPG-c0 => Phosphate-c0 + 2 H+-c0 + 3-Phosphoglycerate-c0 in the cytosol. 2,3-bisphospho-D-glycerate 2-phosphohydrolase (EC 5.4.2.11, 3.1.3.13), no gene assigned.
- 2-Phospho-D-glycerate-c0 <=> 3-Phosphoglycerate-c0 in the cytosol. 2-Phospho-D-glycerate 2,3-phosphomutase (EC 5.4.2.12), encoded by NZ_KI912532_1_602523_600925.
- 3-Phospho-D-erythronate <=> H2O-c0 + Phosphoenol-4-deoxy-3-tetrulosonate in the cytosol. 3-Phospho-D-erythronate hydro-lyase (EC 4.2.1.11), encoded by NZ_KI912532_1_2787620_2786340.
- H2O-c0 + beta-D-Fructose 1,6-bisphosphate-c0 => Phosphate-c0 + beta-D-Fructose 6-phosphate-c0 in the cytosol. beta-D-Fructose 1,6-bisphosphate 1-phosphohydrolase (EC 3.1.3.11), encoded by NZ_KI912532_1_313208_314212.
- alpha-D-Glucose 6-phosphate-c0 <=> beta-D-Fructose 6-phosphate-c0 in the cytosol. alpha-D-Glucose 6-phosphate ketol-isomerase (EC 5.3.1.9), encoded by NZ_KI912532_1_1506005_1504437.
- H2O-c0 + beta-D-Fructose 1,6-bisphosphate-c0 => Phosphate-c0 + D-fructose-6-phosphate in the cytosol. Fructose-bisphosphatase (EC 3.1.3.11), encoded by NZ_KI912532_1_313208_314212.
- Oxaloacetate-c0 + ITP-c0 => CO2-c0 + Phosphoenolpyruvate-c0 + IDP-c0 in the cytosol. ITP:oxaloacetate carboxy-lyase (adding ITP; phosphoenolpyruvate-forming) (EC 4.1.1.32), encoded by NZ_KI912532_1_247836_249617.
- D-fructose-1,6-bisphosphate-c0 <=> Glycerone-phosphate-c0 + Glyceraldehyde3-phosphate-c0 in the cytosol. D-fructose-1,6-bisphosphate D-glyceraldehyde-3-phosphate-lyase (glycerone-phosphate-forming) (EC 4.1.2.13, 4.1.2.7), encoded by NZ_KI912532_1_322008_323066.
- Glyceraldehyde3-phosphate-c0 <=> Glycerone-phosphate-c0 in the cytosol. D-glyceraldehyde-3-phosphate aldose-ketose-isomerase (EC 5.3.1.1), encoded by NZ_KI912532_1_23876_23139.
- Sedoheptulose 1,7-bisphosphate-c0 <=> Glycerone-phosphate-c0 + D-Erythrose4-phosphate-c0 in the cytosol. Sedoheptulose 1,7-bisphosphate D-glyceraldehyde-3-phosphate-lyase (EC 4.1.2.13, 4.1.2.7), encoded by NZ_KI912532_1_322008_323066.
- D-fructose-1-phosphate-c0 <=> Glycerone-phosphate-c0 + D-Glyceraldehyde-c0 in the cytosol. D-Fructose 1-phosphate D-glyceraldehyde-3-phosphate-lyase (EC 4.1.2.13, 4.1.2.7), encoded by NZ_KI912532_1_322008_323066.
- beta-D-Fructose 1,6-bisphosphate-c0 <=> Glycerone-phosphate-c0 + Glyceraldehyde3-phosphate-c0 in the cytosol. beta-D-fructose-1,6-bisphosphate D-glyceraldehyde-3-phosphate-lyase (glycerone-phosphate-forming) (EC 4.1.2.13, 4.1.2.7), encoded by NZ_KI912532_1_322008_323066.
- D-glucose-6-phosphate-c0 <=> beta-D-Glucose 6-phosphate-c0 in the cytosol. alpha-D-Glucose 6-phosphate ketol-isomerase (EC 5.3.1.9), encoded by NZ_KI912532_1_1506005_1504437.

Genes: NZ_KI912532_1_2234819_2233836, NZ_KI912532_1_247836_249617, NZ_KI912532_1_2787620_2786340, NZ_KI912532_1_313208_314212, NZ_KI912532_1_1506005_1504437, NZ_KI912532_1_23876_23139, NZ_KI912532_1_317115_318125, NZ_KI912532_1_318216_319217, NZ_KI912532_1_322008_323066, NZ_KI912532_1_319259_320434, NZ_KI912532_1_602523_600925